Cardiolipin Biosynthesis CL(10:0/14:0/16:0/24:1(11Z)) (PW004090)

Organism: Saccharomyces cerevisiae S288C
Source: YMDB

Reactions of these enzymes among the pathway's metabolites
1. PA(10:0/14:0) + Hydrogen Ion + Cytidine triphosphate => Pyrophosphate + CDP-DG(10:0/14:0); enzyme: Phosphatidate cytidylyltransferase (CDS1), Phosphatidate cytidylyltransferase, mitochondrial (TAM41)
2. CDP-DG(10:0/14:0) + Glycerol 3-phosphate => PGP(16:0/16:0) + Hydrogen Ion + Cytidine monophosphate; enzyme: CDP-diacylglycerol--glycerol-3-phosphate 3-phosphatidyltransferase (PGS1)
3. PGP(16:0/16:0) + water => phosphate + PG(16:0/16:0); enzyme: Phosphatidylglycerophosphatase GEP4, mitochondrial (GEP4)
4. PG(16:0/16:0) + CDP-DG(16:0/24:1(11Z)) => Cytidine monophosphate + Hydrogen Ion + CL(10:0/14:0/16:0/24:1(11Z)); enzyme: Cardiolipin synthase (CRD1)
5. CL(10:0/14:0/16:0/24:1(11Z)) => 1-MLCL(0:0/10:0/14:0/16:0); enzyme: Cld1p (N1P9W4)
6. 2-MLCL(10:0/14:0/16:0/0:0) => CL(10:0/14:0/16:0/24:1(11Z)); enzyme: Taz1p (N1NWI7)

Proteins
Probable 1-acyl-sn-glycerol-3-phosphate acyltransferase (SLC1, YDL052C, P33333); Glycerol-3-phosphate O-acyltransferase 1 (GPT1, YBL011W, P32784); Glycerol-3-phosphate O-acyltransferase 2 (GPT2, YKR067W, P36148); Lysophospholipid acyltransferase (ALE1, YOR175C, Q08548); CDP-diacylglycerol--glycerol-3-phosphate 3-phosphatidyltransferase (PGS1, YCL004W, P25578); Phosphatidate cytidylyltransferase (CDS1, YBR029C, P38221); Cardiolipin synthase (CRD1, YDL142C, Q07560); Lipase 5 (TGL5, YOR081C, Q12043); Lipase 4 (TGL4, YKR089C, P36165); Phosphatidylglycerophosphatase GEP4, mitochondrial (GEP4, YHR100C, P38812); Taz1p (N1NWI7); Cld1p (N1P9W4); Mitochondrial distribution and morphology protein 35 (MDM35, YKL053C-A, O60200); Mitochondrial distribution and morphology protein 10 (MDM10, YAL010C, P18409); Maintenance of mitochondrial morphology protein 1 (MMM1, YLL006W, P41800); Mitochondrial distribution and morphology protein 34 (MDM34, YGL219C, P53083); Phosphatidate cytidylyltransferase, mitochondrial (TAM41, YGR046W, P53230); Protein UPS1, mitochondrial (UPS1, YLR193C, Q05776); Lysophosphatidic acid:oleoyl-CoA acyltransferase 1 (LOA1, YPR139C, Q06508); Mitochondrial distribution and morphology protein 12 (MDM12, YOL009C, Q92328)

Metabolites
Coenzyme A; Glycerol 3-phosphate; Pyrophosphate; LPA(16:0/0:0); Cytidine triphosphate; Palmityl-CoA; Dihydroxyacetone phosphate; Cytidine monophosphate; NADPH; NADP; hexadec-2-enoyl-CoA; palmitoyl-CoA; hydron; water; phosphate; PA(16:0/16:1(9Z)); CL(10:0/14:0/16:0/24:1(11Z)); 1-MLCL(0:0/10:0/14:0/16:0); 2-MLCL(10:0/14:0/16:0/0:0); CDP-DG(10:0/14:0); CDP-DG(16:0/24:1(11Z)); PA(10:0/14:0); PGP(16:0/16:0); PG(16:0/16:0); Glycerone phosphate